Secondary Metabolites: Glyoxylate Cycle (SMP0449573)

Organism: Acinetobacter haemolyticus NIPH 261
Category: Metabolite Pathway / Metabolic
Propagated by homology from SMP0000983

Description:
The glyoxylate cycle starts with the interaction of Acetyl-Coa with a water molecule and Oxalacetic acid interact through a Citrate synthase resulting in a release of a coenzyme a and citric acid. The citric acid gets dehydrated through a citrate hydro-lyase resulting in the release of a water molecule and cis-Aconitic acid. The cis-Aconitic acid is then hydrated in an reversible reaction through an aconitate hydratase resulting in an Isocitric acid. The isocitric acid then interacts in a reversible reaction through isocitrate lyase resulting in the release of a succinic acid and a glyoxylic acid. The glyoxylic acid then reacts in a reversible reaction with an acetyl-coa, and a water molecule in a reversible reaction, resulting in a release of a coenzyme A, a hydrogen ion and an L-malic acid. The L-malic acid interacts in a reversible reaction through a NAD driven malate dehydrogenase resulting in the release of NADH, a hydrogen ion and an Oxalacetic acid.